Cecum.out.p_ctg.gfa.seq.fa.len.circular.fa.152 (ParkinsonLab/ChickenGIT_modeling): formate assimilation into 5,10-methylenetetrahydrofolate
Organism: an organism or community that the file does not name
3 reactions and 2 genes.

- ATP + Formate + Tetrahydrofolate → ADP + Phosphate + 10-Formyltetrahydrofolate in the cytosol. Formate:tetrahydrofolate ligase (ADP-forming) (EC 6.3.4.3), encoded by Cecum_out_p_ctg_gfa_seq_fa_len_circular__793115_791466. KEGG R00943; MetaNetX MNXR99672.
- H2O + 5-10-Methenyltetrahydrofolate ⇌ H+ + 10-Formyltetrahydrofolate in the cytosol. 5,10-Methenyltetrahydrofolate 5-hydrolase(decyclizing) (EC 3.5.4.9), encoded by Cecum_out_p_ctg_gfa_seq_fa_len_circular__522028_522768. KEGG R01655; MetaNetX MNXR101748.
- NADP + 5-10-Methylenetetrahydrofolate ⇌ NADPH + 5-10-Methenyltetrahydrofolate in the cytosol. 5,10-methylenetetrahydrofolate:NADP+ oxidoreductase (EC 1.5.1.5), encoded by Cecum_out_p_ctg_gfa_seq_fa_len_circular__522028_522768. KEGG R01220; MetaNetX MNXR101749.